A KEGG organism pathway
Organism: Shewanella loihica (Prokaryotes > Bacteria > other Gammaproteobacteria > Shewanella) (part 6 of 8)
Genes are placed on KEGG's reference pathway by orthology. The organism may not use every step.

[Further reactions]
  L-Ornithine <=> Putrescine. L-Ornithine <=> Putrescine + CO2 (R00670, EC 4.1.1.17). Catalysed by ornithine decarboxylase: Shew_3392.
  Nitrite <=> Ammonia. Ammonia + 2 H2O + 6 Ferricytochrome c <=> Nitrite + 6 Ferrocytochrome c + 6 H+ (R05712, EC 1.7.2.2). Catalysed by nitrite reductase (cytochrome c-552): Nitrite reductase (cytochrome (Shew_0505), Shew_0844.
  Thiosulfate <=> Tetrathionate. 2 Thiosulfate + 2 Ferricytochrome c <=> Tetrathionate + 2 Ferrocytochrome c (R00029, EC 1.8.2.2). Catalysed by thiosulfate dehydrogenase: Shew_0524.
  Hexadecanoic acid <=> Palmitoyl-CoA. ATP + Hexadecanoic acid + CoA <=> AMP + Palmitoyl-CoA + Diphosphate (R01280, EC 6.2.1.3). Catalysed by long-chain-fatty-acid---CoA ligase: Shew_2188, Shew_2610, Shew_2866, Shew_3084, Shew_3502, Shew_3776.
  D-Ribose 5-phosphate <=> 5-Phospho-alpha-D-ribose 1-diphosphate. ATP + D-Ribose 5-phosphate <=> AMP + 5-Phospho-alpha-D-ribose 1-diphosphate (R01049, EC 2.7.6.1). Catalysed by ribose-phosphate pyrophosphokinase: Shew_2916.
  2-Oxoadipate <=> Glutaryl-CoA. 2-Oxoadipate + CoA + NAD+ <=> Glutaryl-CoA + CO2 + NADH + H+ (R01933, EC 1.2.1.-). Catalysed by dihydrolipoyl dehydrogenase: Shew_3429; 2-oxoglutarate dehydrogenase E2 component (dihydrolipoamide succinyltransferase): Shew_1656.
  Malonyl-[acyl-carrier protein] + Hexadecanoyl-[acp] <=> 3-Oxostearoyl-[acp]. Hexadecanoyl-[acp] + Malonyl-[acyl-carrier protein] <=> 3-Oxostearoyl-[acp] + Acyl-carrier protein + CO2 (R07762, EC 2.3.1.179, 2.3.1.41). Catalysed by 3-oxoacyl-[acyl-carrier-protein] synthase I: Shew_2410, Shew_3523; 3-oxoacyl-[acyl-carrier-protein] synthase II: Shew_1605, Shew_3526.
  3-Oxostearoyl-[acp] <=> (3R)-3-Hydroxyoctadecanoyl-[acyl-carrier protein]. 3-Oxostearoyl-[acp] + NADPH + H+ <=> (3R)-3-Hydroxyoctadecanoyl-[acyl-carrier protein] + NADP+ (R07763, EC 1.1.1.100). Catalysed by 3-oxoacyl-[acyl-carrier protein] reductase: Shew_1322, Shew_1603, Shew_1673, Shew_3525.
  (3R)-3-Hydroxyoctadecanoyl-[acyl-carrier protein] <=> (2E)-Octadecenoyl-[acp]. (3R)-3-Hydroxyoctadecanoyl-[acyl-carrier protein] <=> (2E)-Octadecenoyl-[acp] + H2O (R07764, EC 2.3.1.-, 4.2.1.-). Catalysed by 3-hydroxyacyl-[acyl-carrier-protein] dehydratase: Shew_2624.
  Retinol <=> Retinal. Retinol + NAD+ <=> Retinal + NADH + H+ (R02124, EC 1.1.1.1). Catalysed by S-(hydroxymethyl)glutathione dehydrogenase / alcohol dehydrogenase: Shew_1540.
  CoA <=> Acyl-carrier protein. CoA + Apo-[acyl-carrier protein] <=> Adenosine 3',5'-bisphosphate + Acyl-carrier protein (R01625, EC 2.7.8.7, 2.7.8.-). Catalysed by holo-[acyl-carrier protein] synthase: Shew_1058; 4'-phosphopantetheinyl transferase: Shew_2656.
  Acyl-carrier protein <=> Pantetheine 4'-phosphate. Acyl-carrier protein + H2O <=> Pantetheine 4'-phosphate + Apo-[acyl-carrier protein] (R01623, EC 3.1.4.14). Catalysed by acyl carrier protein phosphodiesterase: Shew_2339.
  Pantetheine 4'-phosphate <=> Dephospho-CoA. Dephospho-CoA + H2O <=> Pantetheine 4'-phosphate + AMP (R03036, EC 3.6.1.9). Catalysed by nucleoside triphosphate diphosphatase: Shew_1203.
  Acetoacetyl-CoA <=> Acetoacetate. Succinyl-CoA + Acetoacetate <=> Succinate + Acetoacetyl-CoA (R00410, EC 2.8.3.5). Catalysed by 3-oxoacid CoA-transferase subunit A: Shew_2575; 3-oxoacid CoA-transferase subunit B: Shew_2576.
  (S)-3-Hydroxybutanoyl-CoA <=> (R)-3-Hydroxybutanoyl-CoA (R03276, EC 5.1.2.3). Catalysed by 3-hydroxyacyl-CoA dehydrogenase / enoyl-CoA hydratase / 3-hydroxybutyryl-CoA epimerase: Shew_2425; 3-hydroxyacyl-CoA dehydrogenase / enoyl-CoA hydratase / 3-hydroxybutyryl-CoA epimerase / enoyl-CoA isomerase: Shew_0019.
  Crotonoyl-CoA <=> Butanoyl-CoA. Butanoyl-CoA + NAD+ <=> Crotonoyl-CoA + NADH + H+ (R01171, EC 1.3.1.44). Catalysed by enoyl-[acyl-carrier protein] reductase / trans-2-enoyl-CoA reductase (NAD+): Shew_2503.
  3-Oxopropanoate <=> beta-Alanine. L-Alanine + 3-Oxopropanoate <=> Pyruvate + beta-Alanine (R00907, EC 2.6.1.18). Catalysed by beta-alanine--pyruvate transaminase: Shew_0966.
  3-Oxopropanoate <=> beta-Alanine. beta-Alanine + 2-Oxoglutarate <=> 3-Oxopropanoate + L-Glutamate (R00908, EC 2.6.1.19). Catalysed by 4-aminobutyrate aminotransferase / (S)-3-amino-2-methylpropionate transaminase / 5-aminovalerate transaminase: Shew_3172.
  Propanoyl-CoA <=> Propanoyl phosphate. Propanoyl-CoA + Orthophosphate <=> Propanoyl phosphate + CoA (R00921, EC 2.3.1.8). Catalysed by phosphate acetyltransferase: Shew_2394.
  Propanoyl-CoA <=> 2-Methylacetoacetyl-CoA. Propanoyl-CoA + Acetyl-CoA <=> CoA + 2-Methylacetoacetyl-CoA (R00927, EC 2.3.1.16). Catalysed by acetyl-CoA acyltransferase: Shew_0018, Shew_2426.
  Propanoyl-CoA <=> Enzyme N6-(S-propyldihydrolipoyl)lysine. Propanoyl-CoA + Enzyme N6-(dihydrolipoyl)lysine <=> CoA + Enzyme N6-(S-propyldihydrolipoyl)lysine (R10998, EC 2.3.1.168). Catalysed by 2-oxoisovalerate dehydrogenase E2 component (dihydrolipoyl transacylase): Shew_1927.
  2,5-Dichloro-4-oxohex-2-enedioate <=> 2,5-Dichloro-carboxymethylenebut-2-en-4-olide. 2,5-Dichloro-carboxymethylenebut-2-en-4-olide + H2O <=> 2,5-Dichloro-4-oxohex-2-enedioate (R06835, EC 3.1.1.45). Catalysed by carboxymethylenebutenolidase: Shew_0788.
  Succinate <=> Fumarate. Succinate + 2 Ferricytochrome c <=> Fumarate + 2 Ferrocytochrome c (R13137, EC 1.3.2.4). Catalysed by fumarate reductase (cytochrome): Shew_3112.
  L-Glutamate <=> L-Glutamine. L-Glutamine + H2O <=> L-Glutamate + Ammonia (R00256, EC 3.5.1.2, 6.3.5.5). Catalysed by glutaminase: Shew_1126; carbamoyl-phosphate synthase large subunit: Shew_2838; carbamoyl-phosphate synthase small subunit: Shew_2839.
  L-Glutamate <=> D-Glutamate (R00260, EC 5.1.1.3). Catalysed by glutamate racemase: Shew_0139.
  2-Oxoglutarate <=> L-Glutamate. 2 L-Glutamate + NADP+ <=> L-Glutamine + 2-Oxoglutarate + NADPH + H+ (R00114, EC 1.4.1.13). Catalysed by glutamate synthase (NADPH) large chain: Shew_1032; glutamate synthase (NADPH) small chain: Shew_1031.
  L-Glutamate <=> (S)-1-Pyrroline-5-carboxylate. (S)-1-Pyrroline-5-carboxylate + NAD+ + 2 H2O <=> L-Glutamate + NADH + H+ (R00707, EC 1.2.1.88). Catalysed by RHH-type transcriptional regulator, proline utilization regulon repressor / proline dehydrogenase / delta 1-pyrroline-5-carboxylate dehydrogenase: Shew_0615.
  2-Oxoglutarate <=> L-Glutamate. L-Glutamate + NAD+ + H2O <=> 2-Oxoglutarate + Ammonia + NADH + H+ (R00243, EC 1.4.1.2). Catalysed by glutamate dehydrogenase: Shew_1809.
  (4R)-4-Hydroxy-2-oxoglutarate <=> L-erythro-4-Hydroxyglutamate. L-erythro-4-Hydroxyglutamate + 2-Oxoglutarate <=> (4R)-4-Hydroxy-2-oxoglutarate + L-Glutamate (R05052, EC 2.6.1.1). Catalysed by aspartate aminotransferase: Shew_1951.
  L-erythro-4-Hydroxyglutamate <=> L-1-Pyrroline-3-hydroxy-5-carboxylate. L-1-Pyrroline-3-hydroxy-5-carboxylate + NAD+ + 2 H2O <=> L-erythro-4-Hydroxyglutamate + NADH + H+ (R04444, EC 1.2.1.88). Catalysed by RHH-type transcriptional regulator, proline utilization regulon repressor / proline dehydrogenase / delta 1-pyrroline-5-carboxylate dehydrogenase: Shew_0615.
  L-erythro-4-Hydroxyglutamate <=> L-1-Pyrroline-3-hydroxy-5-carboxylate. L-1-Pyrroline-3-hydroxy-5-carboxylate + NADP+ + 2 H2O <=> L-erythro-4-Hydroxyglutamate + NADPH + H+ (R04445, EC 1.2.1.88). Catalysed by RHH-type transcriptional regulator, proline utilization regulon repressor / proline dehydrogenase / delta 1-pyrroline-5-carboxylate dehydrogenase: Shew_0615.
  L-erythro-4-Hydroxyglutamate <=> L-4-Hydroxyglutamate semialdehyde. L-erythro-4-Hydroxyglutamate + NADH + H+ <=> L-4-Hydroxyglutamate semialdehyde + NAD+ + H2O (R05051, EC 1.2.1.88). Catalysed by RHH-type transcriptional regulator, proline utilization regulon repressor / proline dehydrogenase / delta 1-pyrroline-5-carboxylate dehydrogenase: Shew_0615.
  L-Serine + Glyoxylate <=> Glycine + Hydroxypyruvate. L-Serine + Pyruvate <=> Hydroxypyruvate + L-Alanine (R00585, EC 2.6.1.51). Catalysed by alanine-glyoxylate transaminase / serine-glyoxylate transaminase / serine-pyruvate transaminase: Shew_0294.
  Glycine <=> L-2-Amino-3-oxobutanoic acid. Acetyl-CoA + Glycine <=> CoA + L-2-Amino-3-oxobutanoic acid (R00371, EC 2.3.1.29). Catalysed by glycine C-acetyltransferase: Shew_3709.
  Glycine <=> L-Threonine. L-Threonine <=> Glycine + Acetaldehyde (R00751, EC 4.1.2.48). Catalysed by threonine aldolase: Shew_1155.
  L-Threonine <=> L-2-Amino-3-oxobutanoic acid. L-Threonine + NAD+ <=> L-2-Amino-3-oxobutanoic acid + NADH + H+ (R01465, EC 1.1.1.103). Catalysed by threonine 3-dehydrogenase: Shew_3710.
  Ammonia <=> Hydroxylamine. Ammonia + NAD+ + H2O <=> Hydroxylamine + NADH + H+ (R00143, EC 1.7.99.1). Catalysed by hydroxylamine reductase: Shew_1069.
  Acetate <=> Acetyl adenylate. ATP + Acetate <=> Diphosphate + Acetyl adenylate (R00316, EC 6.2.1.1). Catalysed by acetyl-CoA synthetase: Shew_1533.
  Acetyl adenylate <=> Acetyl-CoA. Acetyl adenylate + CoA <=> AMP + Acetyl-CoA (R00236, EC 6.2.1.1). Catalysed by acetyl-CoA synthetase: Shew_1533.
  Acetaldehyde <=> Acetate. Acetaldehyde + NADP+ + H2O <=> Acetate + NADPH + H+ (R00711, EC 1.2.1.-). Catalysed by aldehyde dehydrogenase: Shew_3574.
  Acetyl phosphate <=> Acetate. Acetyl phosphate + H2O <=> Acetate + Orthophosphate (R00317, EC 3.6.1.7). Catalysed by acylphosphatase: Shew_1628.
  Pyruvate <=> Acetyl-CoA. Pyruvate + CoA + NAD+ <=> Acetyl-CoA + CO2 + NADH + H+ (R00209, EC 1.2.1.104). Catalysed by pyruvate dehydrogenase E1 component: Shew_3431; dihydrolipoyl dehydrogenase: Shew_3429; pyruvate dehydrogenase E2 component (dihydrolipoyllysine-residue acetyltransferase): Shew_3430.
  Pyruvate <=> Acetyl-CoA. Acetyl-CoA + Formate <=> CoA + Pyruvate (R00212, EC 2.3.1.54). Catalysed by formate C-acetyltransferase: Shew_2390.
  Pyruvate <=> (R)-Lactate. (R)-Lactate + Acceptor <=> Pyruvate + Reduced acceptor (R00297, EC 1.1.99.6). Catalysed by D-lactate dehydrogenase: Shew_3136.
  Pyruvate <=> (R)-Lactate. (R)-Lactate + NAD+ <=> Pyruvate + NADH + H+ (R00704, EC 1.1.1.28). Catalysed by D-lactate dehydrogenase: Shew_0787.
  Pyruvate <=> L-Cysteine. L-Cysteine + H2O <=> Hydrogen sulfide + Pyruvate + Ammonia (R00782, EC 4.4.1.13). Catalysed by cysteine-S-conjugate beta-lyase: Shew_1789.
  L-Cystine <=> Thiocysteine. L-Cystine + H2O <=> Pyruvate + Ammonia + Thiocysteine (R02408, EC 4.4.1.13). Catalysed by cysteine-S-conjugate beta-lyase: Shew_1789.
  L-Cysteate <=> 3-Sulfopyruvate. L-Cysteate + 2-Oxoglutarate <=> 3-Sulfopyruvate + L-Glutamate (R02433, EC 2.6.1.1). Catalysed by aspartate aminotransferase: Shew_1951.
  D-Alanine <=> D-Alanyl-D-alanine. ATP + 2 D-Alanine <=> ADP + Orthophosphate + D-Alanyl-D-alanine (R01150, EC 6.3.2.4). Catalysed by D-alanine-D-alanine ligase: Shew_2133.
  Pyruvate <=> Mercaptopyruvate. Mercaptopyruvate + Thioredoxin <=> Hydrogen sulfide + Pyruvate + Thioredoxin disulfide (R03105, EC 2.8.1.2). Catalysed by thiosulfate/3-mercaptopyruvate sulfurtransferase: Shew_0968.
  3-Sulfinylpyruvate <=> 3-Sulfino-L-alanine. 3-Sulfino-L-alanine + 2-Oxoglutarate <=> 3-Sulfinylpyruvate + L-Glutamate (R02619, EC 2.6.1.1). Catalysed by aspartate aminotransferase: Shew_1951.
  L-Cysteine + [Enzyme]-cysteine <=> [Enzyme]-S-sulfanylcysteine. [Enzyme]-cysteine + L-Cysteine <=> [Enzyme]-S-sulfanylcysteine + L-Alanine (R07460, EC 2.8.1.7). Catalysed by cysteine desulfurase: Shew_2317, Shew_3354.
  Mercaptopyruvate <=> L-Cysteine. L-Cysteine + 2-Oxoglutarate <=> Mercaptopyruvate + Glutamate (R00896, EC 2.6.1.1). Catalysed by aspartate aminotransferase: Shew_1951.
  Methylglyoxal <=> Hydroxyacetone. Methylglyoxal + NADPH + H+ <=> Hydroxyacetone + NADP+ (R02528, EC 1.1.1.-). Catalysed by NADP-dependent alcohol dehydrogenase: Shew_0070.
  Phosphoenolpyruvate <=> Pyruvate. Nucleoside triphosphate + Pyruvate <=> NDP + Phosphoenolpyruvate (R02320, EC 2.7.1.40). Catalysed by pyruvate kinase: Shew_2050.
  Oxaloacetate <=> L-Aspartate. L-Aspartate + H2O + Oxygen <=> Oxaloacetate + Ammonia + Hydrogen peroxide (R00357, EC 1.4.3.16). Catalysed by L-aspartate oxidase: Shew_1047.
  Oxaloacetate <=> Pyruvate. Oxaloacetate + 2 Sodium cation <=> Pyruvate + CO2 + 2 Sodium cation (R12212, EC 7.2.4.2). Catalysed by oxaloacetate decarboxylase (Na+ extruding) subunit alpha: Shew_1220; oxaloacetate decarboxylase (Na+ extruding) subunit gamma: Shew_1219; carboxybiotin decarboxylase: Shew_1221.
  Glyoxylate <=> Glycolate. Glycolate + NAD+ <=> Glyoxylate + NADH + H+ (R00717, EC 1.1.1.29). Catalysed by glycerate dehydrogenase: Shew_0887.
  2-Oxoglutarate <=> Succinyl-CoA. 2-Oxoglutarate + CoA + NAD+ <=> Succinyl-CoA + CO2 + NADH + H+ (R08549, EC 1.2.1.105). Catalysed by 2-oxoglutarate dehydrogenase E1 component: Shew_1655; dihydrolipoyl dehydrogenase: Shew_3429; 2-oxoglutarate dehydrogenase E2 component (dihydrolipoamide succinyltransferase): Shew_1656.
  D-Glutamate <=> D-Glutamine. D-Glutamine + H2O <=> D-Glutamate + Ammonia (R01579, EC 3.5.1.2). Catalysed by glutaminase: Shew_1126.
  2-Methylpropanoyl-CoA <=> 2-Methylprop-2-enoyl-CoA. 2-Methylpropanoyl-CoA + Acceptor <=> 2-Methylprop-2-enoyl-CoA + Reduced acceptor (R02661, EC 1.3.8.7). Catalysed by acyl-CoA dehydrogenase: Shew_2860.
  2-Methylprop-2-enoyl-CoA <=> (S)-3-Hydroxyisobutyryl-CoA. 2-Methylprop-2-enoyl-CoA + H2O <=> (S)-3-Hydroxyisobutyryl-CoA (R04224, EC 4.2.1.17). Catalysed by 3-hydroxyacyl-CoA dehydrogenase / enoyl-CoA hydratase / 3-hydroxybutyryl-CoA epimerase: Shew_2425; 3-hydroxyacyl-CoA dehydrogenase / enoyl-CoA hydratase / 3-hydroxybutyryl-CoA epimerase / enoyl-CoA isomerase: Shew_0019.
  (S)-3-Hydroxyisobutyrate <=> (S)-Methylmalonate semialdehyde. (S)-3-Hydroxyisobutyrate + NAD+ <=> (S)-Methylmalonate semialdehyde + NADH + H+ (R05066, EC 1.1.1.31). Catalysed by 3-hydroxyisobutyrate dehydrogenase: Shew_1672.
  (S)-Methylmalonate semialdehyde <=> Propanoyl-CoA. (S)-Methylmalonate semialdehyde + CoA + NAD+ <=> Propanoyl-CoA + CO2 + NADH + H+ (R00935, EC 1.2.1.27). Catalysed by malonate-semialdehyde dehydrogenase (acetylating) / methylmalonate-semialdehyde dehydrogenase: Shew_0965, Shew_1668.
  (S)-Methylmalonate semialdehyde <=> L-3-Aminoisobutanoate. L-Alanine + (S)-Methylmalonate semialdehyde <=> Pyruvate + L-3-Aminoisobutanoate (R04187, EC 2.6.1.18). Catalysed by beta-alanine--pyruvate transaminase: Shew_0966.
  (S)-Methylmalonate semialdehyde <=> L-3-Aminoisobutanoate. L-3-Aminoisobutanoate + 2-Oxoglutarate <=> (S)-Methylmalonate semialdehyde + L-Glutamate (R04188, EC 2.6.1.22). Catalysed by 4-aminobutyrate aminotransferase / (S)-3-amino-2-methylpropionate transaminase / 5-aminovalerate transaminase: Shew_3172.
  2-Methylpropanoyl-CoA <=> [Dihydrolipoyllysine-residue (2-methylpropanoyl)transferase] S-(2-methylpropanoyl)dihydrolipoyllysine. 2-Methylpropanoyl-CoA + Enzyme N6-(dihydrolipoyl)lysine <=> CoA + [Dihydrolipoyllysine-residue (2-methylpropanoyl)transferase] S-(2-methylpropanoyl)dihydrolipoyllysine (R02662, EC 2.3.1.168). Catalysed by 2-oxoisovalerate dehydrogenase E2 component (dihydrolipoyl transacylase): Shew_1927.
  (9Z,12Z,15Z)-Octadecatrienoic acid <=> Phosphatidylcholine. Phosphatidylcholine + H2O <=> 1-Acyl-sn-glycero-3-phosphocholine + (9Z,12Z,15Z)-Octadecatrienoic acid (R07859, EC 3.1.1.4). Catalysed by phospholipase A1/A2: Shew_0671.
  (9Z,12Z,15Z)-Octadecatrienoic acid <=> Phosphatidylcholine. Phosphatidylcholine + H2O <=> 2-Acyl-sn-glycero-3-phosphocholine + (9Z,12Z,15Z)-Octadecatrienoic acid (R07860, EC 3.1.1.32). Catalysed by phospholipase A1/A2: Shew_0671.
  Phenylpyruvate <=> 2-Hydroxyphenylacetate. Phenylpyruvate + Oxygen <=> 2-Hydroxyphenylacetate + CO2 (R01372, EC 1.13.11.27). Catalysed by 4-hydroxyphenylpyruvate dioxygenase: Shew_2155.
  L-Phenylalanine <=> N-Acetyl-L-phenylalanine. Acetyl-CoA + L-Phenylalanine <=> CoA + N-Acetyl-L-phenylalanine (R00693, EC 2.3.1.53). Catalysed by L-phenylalanine/L-methionine N-acetyltransferase: Shew_0903.
  L-Phenylalanine <=> 2-Phenylacetamide. L-Phenylalanine + Oxygen <=> 2-Phenylacetamide + CO2 (R00698, EC 1.11.1.21). Catalysed by catalase-peroxidase: Shew_0709.
  L-Phenylalanine <=> L-Tyrosine. Tetrahydrobiopterin + L-Phenylalanine + Oxygen <=> Dihydrobiopterin + L-Tyrosine + H2O (R01795, EC 1.14.16.1). Catalysed by phenylalanine-4-hydroxylase: Shew_1435.
  4-Coumaryl alcohol <=> p-Hydroxyphenyl lignin (R04007, EC 1.11.1.21). Catalysed by catalase-peroxidase: Shew_0709.
  Coniferyl alcohol <=> Guaiacyl lignin (R02596, EC 1.11.1.21). Catalysed by catalase-peroxidase: Shew_0709.
  Sinapyl alcohol <=> Syringyl lignin (R03919, EC 1.11.1.21). Catalysed by catalase-peroxidase: Shew_0709.
  Itaconate <=> Itaconyl-CoA. ATP + Itaconate + CoA <=> ADP + Orthophosphate + Itaconyl-CoA (R02404, EC 6.2.1.5). Catalysed by succinyl-CoA synthetase alpha subunit: Shew_1658; succinyl-CoA synthetase beta subunit: Shew_1657.
  GTP <=> GMP. GTP + H2O <=> GMP + Diphosphate (R00426, EC 3.6.1.9). Catalysed by nucleoside triphosphate diphosphatase: Shew_1203.
  GTP <=> Guanosine 3'-diphosphate 5'-triphosphate. ATP + GTP <=> AMP + Guanosine 3'-diphosphate 5'-triphosphate (R00429, EC 2.7.6.5). Catalysed by GTP pyrophosphokinase: Shew_1202; GTP diphosphokinase / guanosine-3',5'-bis(diphosphate) 3'-diphosphatase: Shew_3499.
  Guanosine 3'-diphosphate 5'-triphosphate <=> Guanosine 3',5'-bis(diphosphate). Guanosine 3'-diphosphate 5'-triphosphate + H2O <=> Guanosine 3',5'-bis(diphosphate) + Orthophosphate (R03409, EC 3.6.1.11, 3.6.1.40). Catalysed by exopolyphosphatase / guanosine-5'-triphosphate,3'-diphosphate pyrophosphatase: Shew_0340, Shew_3078.
  Guanosine 3',5'-bis(diphosphate) <=> GDP. Guanosine 3',5'-bis(diphosphate) + H2O <=> GDP + Diphosphate (R00336, EC 3.1.7.2). Catalysed by GTP diphosphokinase / guanosine-3',5'-bis(diphosphate) 3'-diphosphatase: Shew_3499.
  GDP <=> GTP. GTP + Pyruvate <=> GDP + Phosphoenolpyruvate (R00430, EC 2.7.1.40). Catalysed by pyruvate kinase: Shew_2050.
  GTP <=> 3',5'-Cyclic GMP. GTP <=> 3',5'-Cyclic GMP + Diphosphate (R00434, EC 4.6.1.1). Catalysed by adenylate cyclase: Shew_1036; adenylate cyclase, class 1: Shew_0319; adenylate cyclase, class 2: Shew_1517.
  GMP <=> Guanosine. ATP + Guanosine <=> ADP + GMP (R01228, EC 2.7.1.73). Catalysed by inosine kinase: Shew_2228.
  Guanine <=> GMP. GMP + Diphosphate <=> Guanine + 5-Phospho-alpha-D-ribose 1-diphosphate (R01229, EC 2.4.2.8). Catalysed by hypoxanthine phosphoribosyltransferase: Shew_3142.
  Xanthine <=> Xanthosine 5'-phosphate. Xanthosine 5'-phosphate + Diphosphate <=> Xanthine + 5-Phospho-alpha-D-ribose 1-diphosphate (R02142, EC 2.4.2.8). Catalysed by hypoxanthine phosphoribosyltransferase: Shew_3142.
  Xanthosine 5'-phosphate <=> Xanthosine. Xanthosine 5'-phosphate + H2O <=> Xanthosine + Orthophosphate (R02719, EC 3.1.3.5). Catalysed by 5'-nucleotidase: Shew_1285; 5'-nucleotidase: Shew_1511; 5'/3'-nucleotidase: Shew_1210; 5'-nucleotidase / UDP-sugar diphosphatase: Shew_2135.
  Xanthosine <=> Xanthine. Xanthosine + Orthophosphate <=> Xanthine + alpha-D-Ribose 1-phosphate (R02297, EC 2.4.2.1). Catalysed by purine-nucleoside phosphorylase: Shew_2812.
  dGTP <=> dGMP. dGTP + H2O <=> dGMP + Diphosphate (R01855, EC 3.6.1.-). Catalysed by XTP/dITP diphosphohydrolase: Shew_1132.
  dGTP <=> Deoxyguanosine. dGTP + H2O <=> Deoxyguanosine + Triphosphate (R01856, EC 3.1.5.1). Catalysed by dGTPase: Shew_1912.
  Deoxyguanosine <=> dGMP. dGMP + H2O <=> Deoxyguanosine + Orthophosphate (R01968, EC 3.1.3.5, 3.1.3.89). Catalysed by 5'-nucleotidase: Shew_1285; 5'-nucleotidase: Shew_1511; 5'/3'-nucleotidase: Shew_1210; 5'-deoxynucleotidase: Shew_1913; 5'-nucleotidase / UDP-sugar diphosphatase: Shew_2135.
  Deoxyguanosine <=> Guanine. Deoxyguanosine + Orthophosphate <=> Guanine + 2-Deoxy-D-ribose 1-phosphate (R01969, EC 2.4.2.1). Catalysed by purine-nucleoside phosphorylase: Shew_2812.
  GTP <=> dGTP. GTP + Formate <=> dGTP + CO2 + H2O (R11633, EC 1.1.98.6). Catalysed by ribonucleoside-triphosphate reductase (formate): Shew_2449.
  Dihydrofolate <=> Folate. Dihydrofolate + NAD+ <=> Folate + NADH + H+ (R02235, EC 1.5.1.3). Catalysed by dihydrofolate reductase: Shew_0874.
  Folate <=> Tetrahydrofolate. Tetrahydrofolate + 2 NAD+ <=> Folate + 2 NADH + 2 H+ (R00937, EC 1.5.1.3). Catalysed by dihydrofolate reductase: Shew_0874.
  Tetrahydrofolate <=> 10-Formyltetrahydrofolate. 10-Formyltetrahydrofolate + H2O <=> Formate + Tetrahydrofolate (R00944, EC 3.5.1.10). Catalysed by formyltetrahydrofolate deformylase: Shew_2640.
  Folinic acid <=> 5,10-Methenyltetrahydrofolate. ATP + Folinic acid + H+ <=> ADP + Orthophosphate + 5,10-Methenyltetrahydrofolate (R02301, EC 6.3.3.2). Catalysed by 5-formyltetrahydrofolate cyclo-ligase: Shew_3069.
  Tetrahydrofolate <=> 10-Formyltetrahydrofolate. L-Methionyl-tRNA + 10-Formyltetrahydrofolate <=> Tetrahydrofolate + N-Formylmethionyl-tRNA (R03940, EC 2.1.2.9). Catalysed by methionyl-tRNA formyltransferase: Shew_3737.
  Tetrahydrofolate <=> 5,10-Methenyltetrahydrofolate. 5'-Phosphoribosylglycinamide + 5,10-Methenyltetrahydrofolate + H2O <=> 5'-Phosphoribosyl-N-formylglycinamide + Tetrahydrofolate (R04326, EC 2.1.2.2). Catalysed by phosphoribosylglycinamide formyltransferase 1: Shew_1512.
  Folate <=> Tetrahydrofolate. Tetrahydrofolate + 2 NADP+ <=> Folate + 2 NADPH + 2 H+ (R00940, EC 1.5.1.3). Catalysed by dihydrofolate reductase: Shew_0874.
  Dihydrofolate <=> Folate. Dihydrofolate + NADP+ <=> Folate + NADPH + H+ (R02236, EC 1.5.1.3). Catalysed by dihydrofolate reductase: Shew_0874.
  L-Methionine <=> Methanethiol. O-Acetyl-L-homoserine + Methanethiol <=> L-Methionine + Acetate (R00651, EC 2.5.1.49). Catalysed by O-acetylhomoserine (thiol)-lyase: Shew_2710.
  Hydrogen sulfide <=> Thiosulfate. Thiosulfate + Menaquinol <=> Sulfite + Hydrogen sulfide + Menaquinone (R10149, EC 1.8.5.5). Catalysed by thiosulfate reductase / polysulfide reductase chain A: Shew_0608.
  Thiosulfate <=> Sulfite. Thiosulfate + Cyanide ion <=> Sulfite + Thiocyanate (R01931, EC 2.8.1.1). Catalysed by thiosulfate/3-mercaptopyruvate sulfurtransferase: Shew_0968; thiosulfate sulfurtransferase: Shew_3711; thiosulfate sulfurtransferase: Shew_2442, Shew_3528.
  P1,P4-Bis(5'-adenosyl)tetraphosphate <=> ADP. P1,P4-Bis(5'-adenosyl)tetraphosphate + H2O <=> 2 ADP (R00125, EC 3.6.1.41). Catalysed by bis(5'-nucleosyl)-tetraphosphatase (symmetrical): Shew_0877.
  AMP <=> Adenine. AMP + H2O <=> Adenine + D-Ribose 5-phosphate (R00182, EC 3.2.2.4). Catalysed by pyrimidine/purine-5'-nucleotide nucleosidase: Shew_2755.
  Adenosine <=> Adenine. Adenosine + Orthophosphate <=> Adenine + alpha-D-Ribose 1-phosphate (R01561, EC 2.4.2.1). Catalysed by purine-nucleoside phosphorylase: Shew_2812; purine-nucleoside/S-methyl-5'-thioadenosine phosphorylase / adenosine deaminase: Shew_2949.
  AMP <=> Adenine. AMP + Diphosphate <=> Adenine + 5-Phospho-alpha-D-ribose 1-diphosphate (R00190, EC 2.4.2.7). Catalysed by adenine phosphoribosyltransferase: Shew_2236.
  ATP <=> AMP. ATP + H2O <=> AMP + Diphosphate (R00087, EC 3.6.1.9). Catalysed by nucleoside triphosphate diphosphatase: Shew_1203.
  ATP <=> 3',5'-Cyclic AMP. ATP <=> 3',5'-Cyclic AMP + Diphosphate (R00089, EC 4.6.1.1). Catalysed by adenylate cyclase: Shew_1036; adenylate cyclase, class 1: Shew_0319; adenylate cyclase, class 2: Shew_1517.
  3',5'-Cyclic AMP <=> AMP. 3',5'-Cyclic AMP + H2O <=> AMP (R00191, EC 3.1.4.53). Catalysed by 3',5'-cyclic-AMP phosphodiesterase: Shew_0547.
  dATP <=> dADP. dATP + Pyruvate <=> dADP + Phosphoenolpyruvate (R01138, EC 2.7.1.40). Catalysed by pyruvate kinase: Shew_2050.
  dADP <=> dAMP. ATP + dAMP <=> ADP + dADP (R01547, EC 2.7.4.3). Catalysed by adenylate kinase: Shew_2230.
  dAMP <=> Deoxyadenosine. dAMP + H2O <=> Deoxyadenosine + Orthophosphate (R02088, EC 3.1.3.5, 3.1.3.89). Catalysed by 5'-nucleotidase: Shew_1285; 5'-nucleotidase: Shew_1511; 5'/3'-nucleotidase: Shew_1210; 5'-deoxynucleotidase: Shew_1913; 5'-nucleotidase / UDP-sugar diphosphatase: Shew_2135.
  Deoxyadenosine <=> Deoxyinosine. Deoxyadenosine + H2O <=> Deoxyinosine + Ammonia (R02556, EC 3.5.4.4). Catalysed by adenosine deaminase: Shew_3721.
  Deoxyadenosine <=> Adenine. Deoxyadenosine + Orthophosphate <=> Adenine + 2-Deoxy-D-ribose 1-phosphate (R02557, EC 2.4.2.1). Catalysed by purine-nucleoside phosphorylase: Shew_2812.
  ATP <=> dATP. ATP + Formate <=> dATP + CO2 + H2O (R11634, EC 1.1.98.6). Catalysed by ribonucleoside-triphosphate reductase (formate): Shew_2449.
  L-Methionine <=> Methanethiol. L-Methionine + H2O <=> Methanethiol + Ammonia + 2-Oxobutanoate (R00654, EC 4.4.1.11). Catalysed by methionine-gamma-lyase: Shew_2491.
  L-Methionine <=> L-Methionine S-oxide. L-Methionine + Thioredoxin disulfide + H2O <=> L-Methionine S-oxide + Thioredoxin (R02025, EC 1.8.4.14). Catalysed by L-methionine (R)-S-oxide reductase: Shew_1800.
  Cob(I)yrinate a,c diamide <=> Adenosyl cobyrinate a,c diamide. Cob(I)yrinate a,c diamide + ATP <=> Adenosyl cobyrinate a,c diamide + Triphosphate (R05220, EC 2.5.1.17). Catalysed by cob(I)alamin adenosyltransferase: Shew_0718.
  1-(5'-Phosphoribosyl)-5-amino-4-imidazolecarboxamide <=> 5-Amino-4-imidazolecarboxyamide. 1-(5'-Phosphoribosyl)-5-amino-4-imidazolecarboxamide + Diphosphate <=> 5-Amino-4-imidazolecarboxyamide + 5-Phospho-alpha-D-ribose 1-diphosphate (R04378, EC 2.4.2.7). Catalysed by adenine phosphoribosyltransferase: Shew_2236.
  IMP <=> Inosine. ATP + Inosine <=> ADP + IMP (R01131, EC 2.7.1.73). Catalysed by inosine kinase: Shew_2228.
  Hypoxanthine <=> Deoxyinosine. Deoxyinosine + Orthophosphate <=> Hypoxanthine + 2-Deoxy-D-ribose 1-phosphate (R02748, EC 2.4.2.1). Catalysed by purine-nucleoside phosphorylase: Shew_2812.
  IMP <=> Hypoxanthine. IMP + Diphosphate <=> Hypoxanthine + 5-Phospho-alpha-D-ribose 1-diphosphate (R01132, EC 2.4.2.8). Catalysed by hypoxanthine phosphoribosyltransferase: Shew_3142.
  Dimethylallyl diphosphate <=> tRNA containing 6-isopentenyladenosine. Dimethylallyl diphosphate + tRNA adenine <=> Diphosphate + tRNA containing 6-isopentenyladenosine (R01122, EC 2.5.1.75). Catalysed by tRNA dimethylallyltransferase: Shew_0565.
  3-Methyl-2-oxobutanoic acid <=> L-Valine. L-Valine + Pyruvate <=> 3-Methyl-2-oxobutanoic acid + L-Alanine (R01215, EC 2.6.1.66). Catalysed by alanine-synthesizing transaminase: Shew_1914.
  3-Methyl-2-oxobutanoic acid <=> L-Valine. L-Valine + H2O + NAD+ <=> 3-Methyl-2-oxobutanoic acid + Ammonia + NADH + H+ (R01434, EC 1.4.1.9). Catalysed by leucine dehydrogenase: Shew_1555.
  3-Methyl-2-oxobutanoic acid <=> [Dihydrolipoyllysine-residue (2-methylpropanoyl)transferase] S-(2-methylpropanoyl)dihydrolipoyllysine. 3-Methyl-2-oxobutanoic acid + Enzyme N6-(lipoyl)lysine <=> [Dihydrolipoyllysine-residue (2-methylpropanoyl)transferase] S-(2-methylpropanoyl)dihydrolipoyllysine + CO2 (R01701, EC 1.2.4.4). Catalysed by 2-oxoisovalerate dehydrogenase E1 component subunit alpha: Shew_1925; 2-oxoisovalerate dehydrogenase E1 component subunit beta: Shew_1926; 2-oxoisovalerate dehydrogenase E1 component: Shew_0901.
  2-Oxobutanoate <=> Propanoyl-CoA. 2-Oxobutanoate + CoA <=> Propanoyl-CoA + Formate (R06987, EC 2.3.1.54). Catalysed by formate C-acetyltransferase: Shew_2390.
  2-Oxobutanoate <=> 2-(alpha-Hydroxypropyl)thiamine diphosphate. 2-Oxobutanoate + Thiamin diphosphate <=> 2-(alpha-Hydroxypropyl)thiamine diphosphate + CO2 (R10996, EC 1.2.4.4). Catalysed by 2-oxoisovalerate dehydrogenase E1 component subunit alpha: Shew_1925; 2-oxoisovalerate dehydrogenase E1 component subunit beta: Shew_1926; 2-oxoisovalerate dehydrogenase E1 component: Shew_0901.
  2-(alpha-Hydroxypropyl)thiamine diphosphate <=> Enzyme N6-(S-propyldihydrolipoyl)lysine. 2-(alpha-Hydroxypropyl)thiamine diphosphate + Enzyme N6-(lipoyl)lysine <=> Enzyme N6-(S-propyldihydrolipoyl)lysine + Thiamin diphosphate (R10997, EC 1.2.4.4). Catalysed by 2-oxoisovalerate dehydrogenase E1 component subunit alpha: Shew_1925; 2-oxoisovalerate dehydrogenase E1 component subunit beta: Shew_1926; 2-oxoisovalerate dehydrogenase E1 component: Shew_0901.
  (S)-3-Methyl-2-oxopentanoic acid <=> L-Isoleucine. L-Isoleucine + NAD+ + H2O <=> (S)-3-Methyl-2-oxopentanoic acid + Ammonia + NADH + H+ (R02196, EC 1.4.1.9). Catalysed by leucine dehydrogenase: Shew_1555.
  (S)-3-Methyl-2-oxopentanoic acid <=> [Dihydrolipoyllysine-residue (2-methylpropanoyl)transferase] S-(2-methylbutanoyl)dihydrolipoyllysine. (S)-3-Methyl-2-oxopentanoic acid + Enzyme N6-(lipoyl)lysine <=> [Dihydrolipoyllysine-residue (2-methylpropanoyl)transferase] S-(2-methylbutanoyl)dihydrolipoyllysine + CO2 (R04225, EC 1.2.4.4). Catalysed by 2-oxoisovalerate dehydrogenase E1 component subunit alpha: Shew_1925; 2-oxoisovalerate dehydrogenase E1 component subunit beta: Shew_1926; 2-oxoisovalerate dehydrogenase E1 component: Shew_0901.

The pathway described above: Metabolic pathways - Shewanella loihica
KEGG pathway slo01100
